# Nucleotide excision repair - Corynebacterium glutamicum AR1
KEGG pathway cgq03420
Organism: Corynebacterium glutamicum AR1 (Prokaryotes > Bacteria > Actinomycetota > Corynebacterium)
Genes are placed on KEGG's reference pathway by orthology. The organism may not use every step.
Only part of this genome's gene assignments is listed here.
Class: Genetic Information Processing > Replication and repair

Nucleotide excision repair (NER) is a mechanism to recognize and repair bulky DNA damage caused by compounds, environmental carcinogens, and exposure to UV-light. In humans hereditary defects in the NER pathway are linked to at least three diseases: xeroderma pigmentosum (XP), Cockayne syndrome (CS), and trichothiodystrophy (TTD). The repair of damaged DNA involves at least 30 polypeptides within two different sub-pathways of NER known as transcription-coupled repair (TCR-NER) and global genome repair (GGR-NER). TCR refers to the expedited repair of lesions located in the actively transcribed strand of genes by RNA polymerase II (RNAP II). In GGR-NER the first step of damage recognition involves XPC-hHR23B complex together with XPE complex (in prokaryotes, uvrAB complex). The following steps of GGR-NER and TCR-NER are similar.

Genes:
CGLAR1_06585: DNA ligase [K01972; EC 6.5.1.2]
CGLAR1_07150: DNA polymerase I [K02335; EC 2.7.7.7]
CGLAR1_04310: DNA helicase II [K03657; EC 5.6.2.4]
CGLAR1_04325: ATP-dependent DNA helicase [K03657; EC 5.6.2.4]
CGLAR1_04695: ATP-dependent DNA helicase PcrA [K03657; EC 5.6.2.4]
CGLAR1_05210: transcription-repair coupling factor [K03723; EC 5.6.2.4]
CGLAR1_04495: helicase [K10843; EC 5.6.2.4]
